A KEGG organism pathway
Organism: Staphylococcus aureus 08BA02176 (LA-MRSA) (Prokaryotes > Bacteria > Bacilli > Staphylococcus)
The steps and any description are KEGG's general ones. This genome's genes are matched to them by orthology.

[Reaction sequence 1]
Step 1: L-Serine => O-Acetyl-L-serine. L-Serine + Acetyl-CoA <=> O-Acetyl-L-serine + CoA (R00586, EC 2.3.1.30). Catalysed by serine O-acetyltransferase: cysE (C248_0602).
Step 2: O-Acetyl-L-serine + Hydrogen sulfide => L-Cysteine. O-Acetyl-L-serine + Hydrogen sulfide <=> L-Cysteine + Acetate (R00897, EC 2.5.1.47). Catalysed by cysteine synthase: cysK (C248_0569).

[Further reactions]
  Sulfite <=> Hydrogen sulfide. Hydrogen sulfide + 3 NADP+ + 3 H2O <=> Sulfite + 3 NADPH + 3 H+ (R00858, EC 1.8.1.2). Catalysed by sulfite reductase (NADPH) flavoprotein alpha-component: cysJ (C248_2683).
  Thiosulfate => Tetrathionate. 2 Thiosulfate + Decylubiquinone <=> Tetrathionate + Decylubiquinol (R07177, EC 1.8.5.2). Catalysed by thiosulfate dehydrogenase (quinone) large subunit: C248_0791.
  3'-Phosphoadenylyl sulfate => Adenylyl sulfate. 3'-Phosphoadenylyl sulfate + H2O <=> Adenylyl sulfate + Orthophosphate (R00508, EC 3.1.3.7). Catalysed by bifunctional oligoribonuclease and PAP phosphatase NrnA: C248_1745.
  O-Succinyl-L-homoserine + Hydrogen sulfide => Succinate + L-Homocysteine. O-Succinyl-L-homoserine + Hydrogen sulfide <=> L-Homocysteine + Succinate (R01288, EC 2.5.1.48). Catalysed by cystathionine gamma-synthase: C248_0415.
  L-Homocysteine => Hydrogen sulfide. L-Homocysteine + H2O <=> Hydrogen sulfide + Ammonia + 2-Oxobutanoate (R01283, EC 4.4.1.2). Catalysed by cystathionine gamma-lyase / homocysteine desulfhydrase: C248_0510.
  L-Homoserine => O-Succinyl-L-homoserine. Succinyl-CoA + L-Homoserine <=> CoA + O-Succinyl-L-homoserine (R01777, EC 2.3.1.46). Catalysed by homoserine O-acetyltransferase/O-succinyltransferase: C248_0012.
  Alkanesulfonate => Sulfite. Alkanesulfonate + Reduced FMN + Oxygen <=> Aldehyde + FMN + Sulfite + H2O (R07210, EC 1.14.14.5). Catalysed by FMN reductase: C248_0394.
  Methanesulfonic acid => Sulfite. Methanesulfonic acid + Reduced FMN + Oxygen <=> FMN + Sulfite + H2O + Formaldehyde (R10206, EC 1.14.14.34, 1.14.14.5). Catalysed by FMN reductase: C248_0394.

This pathway is Sulfur metabolism - Staphylococcus aureus 08BA02176 (LA-MRSA).
KEGG pathway saub00920
Class: Metabolism > Energy metabolism

[Modules complete in this genome]
  Cysteine biosynthesis, serine => cysteine (M00021)
